AGORA 1.03 Kytococcus sedentarius DSM 20547: Fatty acid synthesis
Organism: Kytococcus sedentarius DSM 20547
128 reactions and 16 genes.

1. enoyl-[acyl-carrier-protein] reductase (NADH) (n-C10:0), EC 2.3.1.-
   H+ + NADH + trans-Dec-2-enoyl-[acyl-carrier protein] => Decanoyl-ACP (n-C10:0ACP) + NAD+  (cytosol)
   Genes: g.1725.peg.10

2. 3-oxoacyl-[acyl-carrier-protein] synthase (n-C12:0), EC 2.3.1.86
   Decanoyl-ACP (n-C10:0ACP) + H+ + Malonyl-[acyl-carrier protein] => 3-Oxododecanoyl-[acyl-carrier protein] + acyl carrier protein + CO2  (cytosol)
   Genes: g.1725.peg.382 and g.1725.peg.8

3. 3-oxoacyl-[acyl-carrier-protein] reductase (n-C12:0), EC 1.1.1.100, 2.3.1.-, 2.3.1.85
   3-Oxododecanoyl-[acyl-carrier protein] + H+ + NADPH <=> (R)-3-Hydroxydodecanoyl-[acyl-carrier protein] + NADP+  (cytosol)
   Genes: g.1725.peg.2109 or g.1725.peg.714 or g.1725.peg.177

4. acyl-[acyl-carrier-protein] synthetase  (n-C18:0), EC 6.2.1.20
   acyl carrier protein + ATP + octadecanoate (n-C18:0) => AMP + Octadecanoyl-ACP (n-C18:0ACP) + Diphosphate  (cytosol)

5. acyl-[acyl-carrier-protein] synthetase  (n-C12:0), EC 6.2.1.
   acyl carrier protein + ATP + laurate => AMP + Dodecanoyl-ACP (n-C12:0ACP) + Diphosphate  (cytosol)

6. 3-oxoacyl-[acyl-carrier-protein] synthase (n-C14:0), EC 2.3.1.86
   Dodecanoyl-ACP (n-C12:0ACP) + H+ + Malonyl-[acyl-carrier protein] => 3-Oxotetradecanoyl-[acyl-carrier protein] + acyl carrier protein + CO2  (cytosol)
   Genes: g.1725.peg.382 and g.1725.peg.8

7. 3-oxoacyl-[acyl-carrier-protein] reductase (n-C14:0), EC 1.1.1.100, 2.3.1.-, 2.3.1.85
   3-Oxotetradecanoyl-[acyl-carrier protein] + H+ + NADPH <=> (R)-3-Hydroxytetradecanoyl-[acyl-carrier protein] + NADP+  (cytosol)
   Genes: g.1725.peg.2109 or g.1725.peg.714 or g.1725.peg.177

8. Fatty-acyl-ACP synthase (n-C14:0ACP), reversed
   acyl carrier protein + CO2 + H2O + Myristoyl-ACP (n-C14:0ACP) + 2 NADP+ => Dodecanoyl-ACP (n-C12:0ACP) + 3 H+ + Malonyl-[acyl-carrier protein] + 2 NADPH  (cytosol)
   Genes: unknown gene

9. 3-oxoacyl-[acyl-carrier-protein] synthase (n-C10:0), EC 2.3.1.86
   H+ + Malonyl-[acyl-carrier protein] + Octanoyl-ACP (n-C8:0ACP) => 3-Oxodecanoyl-[acyl-carrier protein] + acyl carrier protein + CO2  (cytosol)
   Genes: g.1725.peg.8 and g.1725.peg.382

10. 3-oxoacyl-[acyl-carrier-protein] reductase (n-C10:0), EC 1.1.1.100, 2.3.1.-, 2.3.1.85
   3-Oxodecanoyl-[acyl-carrier protein] + H+ + NADPH <=> (R)-3-Hydroxydecanoyl-[acyl-carrier protein] + NADP+  (cytosol)
   Genes: g.1725.peg.177 or g.1725.peg.2109 or g.1725.peg.714

11. 10-methyl-undecanoyl-ACPmalonyl-[acyl-carrier-protein] C-acyltransferase (decarboxylating)
   10-methyl-undecanoyl-ACP + H+ + Malonyl-[acyl-carrier protein] => 12-methyl-3-oxo-tridecanoyl-ACP + acyl carrier protein + CO2  (cytosol)
   Genes: g.1725.peg.382 and g.1725.peg.8

12. 12-methyl-3-oxo-tridecanoyl-ACPNADP+ oxidoreductase
   12-methyl-3-oxo-tridecanoyl-ACP + H+ + NADPH <=> 12-methyl-3-hydroxy-tridecanoyl-ACP + NADP+  (cytosol)
   Genes: g.1725.peg.714 or g.1725.peg.2109 or g.1725.peg.177

13. 10-methyl-dodecanoyl-ACPmalonyl-[acyl-carrier-protein] C-acyltransferase (decarboxylating)
   10-methyl-dodecanoyl-ACP + H+ + Malonyl-[acyl-carrier protein] => 12-methyl-3-oxo-tetra-decanoyl-ACP + acyl carrier protein + CO2  (cytosol)
   Genes: g.1725.peg.382 and g.1725.peg.8

14. 12-methyl-3-oxo-tetra-decanoyl-ACPNADP+ oxidoreductase
   12-methyl-3-oxo-tetra-decanoyl-ACP + H+ + NADPH <=> 12-methyl-3-hydroxy-tetra-decanoyl-ACP + NADP+  (cytosol)
   Genes: g.1725.peg.2109 or g.1725.peg.714 or g.1725.peg.177

15. 12-methyl-3-hydroxy-tetra-decanoyl-ACP hydro-lyase
   12-methyl-3-hydroxy-tetra-decanoyl-ACP => 12-methyl-trans-tetra-dec-2-enoyl-ACP + H2O  (cytosol)
   Genes: unknown gene

16. 12-methyl-trans-tetra-dec-2-enoyl-ACPNAD+ oxidoreductase (A-specific)
   12-methyl-trans-tetra-dec-2-enoyl-ACP + H+ + NADH => 12-methyl-tetra-decanoyl-ACP + NAD+  (cytosol)
   Genes: g.1725.peg.10

17. 12-methyl-tetra-decanoyl-ACPmalonyl-[acyl-carrier-protein] C-acyltransferase (decarboxylating)
   12-methyl-tetra-decanoyl-ACP + H+ + Malonyl-[acyl-carrier protein] => 14-methyl-3-oxo-hexa-decanoyl-ACP + acyl carrier protein + CO2  (cytosol)
   Genes: g.1725.peg.8 and g.1725.peg.382

18. 14-methyl-3-oxo-hexa-decanoyl-ACPNADP+ oxidoreductase
   14-methyl-3-oxo-hexa-decanoyl-ACP + H+ + NADPH <=> 14-methyl-3-hydroxy-hexa-decanoyl-ACP + NADP+  (cytosol)
   Genes: g.1725.peg.2109 or g.1725.peg.714 or g.1725.peg.177

19. 14-methyl-3-hydroxy-hexa-decanoyl-ACP hydro-lyase
   14-methyl-3-hydroxy-hexa-decanoyl-ACP => 14-methyl-trans-hexa-dec-2-enoyl-ACP + H2O  (cytosol)
   Genes: unknown gene

20. 14-methyl-trans-hexa-dec-2-enoyl-ACPNAD+ oxidoreductase (A-specific)
   14-methyl-trans-hexa-dec-2-enoyl-ACP + H+ + NADH => 14-methyl-hexa-decanoyl-ACP + NAD+  (cytosol)
   Genes: g.1725.peg.10

21. 11-methyl-dodecanoyl-ACPmalonyl-[acyl-carrier-protein] C-acyltransferase (decarboxylating)
   11-methyl-dodecanoyl-ACP + H+ + Malonyl-[acyl-carrier protein] => 13-methyl-3-oxo-tetra-decanoyl-ACP + acyl carrier protein + CO2  (cytosol)
   Genes: g.1725.peg.8 and g.1725.peg.382

22. 13-methyl-3-oxo-tetra-decanoyl-ACPNADP+ oxidoreductase
   13-methyl-3-oxo-tetra-decanoyl-ACP + H+ + NADPH <=> 13-methyl-3-hydroxy-tetra-decanoyl-ACP + NADP+  (cytosol)
   Genes: g.1725.peg.714 or g.1725.peg.2109 or g.1725.peg.177

23. 13-methyl-3-hydroxy-tetra-decanoyl-ACP hydro-lyase
   13-methyl-3-hydroxy-tetra-decanoyl-ACP => 13-methyl-trans-tetra-dec-2-enoyl-ACP + H2O  (cytosol)
   Genes: unknown gene

24. 13-methyl-trans-tetra-dec-2-enoyl-ACPNAD+ oxidoreductase (A-specific)
   13-methyl-trans-tetra-dec-2-enoyl-ACP + H+ + NADH => 13-methyl-tetra-decanoyl-ACP + NAD+  (cytosol)
   Genes: g.1725.peg.10

25. 13-methyl-tetra-decanoyl-ACPmalonyl-[acyl-carrier-protein] C-acyltransferase (decarboxylating)
   13-methyl-tetra-decanoyl-ACP + H+ + Malonyl-[acyl-carrier protein] => 15-methyl-3-oxo-hexa-decanoyl-ACP + acyl carrier protein + CO2  (cytosol)
   Genes: g.1725.peg.382 and g.1725.peg.8

26. 15-methyl-3-oxo-hexa-decanoyl-ACPNADP+ oxidoreductase
   15-methyl-3-oxo-hexa-decanoyl-ACP + H+ + NADPH <=> 15-methyl-3-hydroxy-hexa-decanoyl-ACP + NADP+  (cytosol)
   Genes: g.1725.peg.2109 or g.1725.peg.714 or g.1725.peg.177

27. 15-methyl-3-hydroxy-hexa-decanoyl-ACP hydro-lyase
   15-methyl-3-hydroxy-hexa-decanoyl-ACP => 15-methyl-trans-hexa-dec-2-enoyl-ACP + H2O  (cytosol)
   Genes: unknown gene

28. 15-methyl-trans-hexa-dec-2-enoyl-ACPNAD+ oxidoreductase (A-specific)
   15-methyl-trans-hexa-dec-2-enoyl-ACP + H+ + NADH => 15-methyl-hexa-decanoyl-ACP + NAD+  (cytosol)
   Genes: g.1725.peg.10

29. 12-methyl-tridecanoyl-ACPmalonyl-[acyl-carrier-protein] C-acyltransferase (decarboxylating)
   12-methyl-tridecanoyl-ACP + H+ + Malonyl-[acyl-carrier protein] => 14-methyl-3-oxo-pentadecanoyl-ACP + acyl carrier protein + CO2  (cytosol)
   Genes: g.1725.peg.382 and g.1725.peg.8

30. 14-methyl-3-oxo-pentadecanoyl-ACPNADP+ oxidoreductase
   14-methyl-3-oxo-pentadecanoyl-ACP + H+ + NADPH <=> 14-methyl-3-hydroxy-pentadecanoyl-ACP + NADP+  (cytosol)
   Genes: g.1725.peg.2109 or g.1725.peg.714 or g.1725.peg.177

31. 3-oxoacyl-[acyl-carrier-protein] synthase (n-C16:0), EC 2.3.1.86
   H+ + Malonyl-[acyl-carrier protein] + Myristoyl-ACP (n-C14:0ACP) => 3-Oxohexadecanoyl-[acyl-carrier protein] + acyl carrier protein + CO2  (cytosol)
   Genes: g.1725.peg.382 and g.1725.peg.8

32. 3-oxoacyl-[acyl-carrier-protein] reductase (n-C16:0), EC 1.1.1.100, 2.3.1.-, 2.3.1.85
   3-Oxohexadecanoyl-[acyl-carrier protein] + H+ + NADPH <=> R-3-hydroxypalmitoyl-[acyl-carrier protein] + NADP+  (cytosol)
   Genes: g.1725.peg.177 or g.1725.peg.714 or g.1725.peg.2109

33. 3-oxoacyl-[acyl-carrier-protein] synthase (n-C18:0), EC 2.3.1.41
   H+ + Malonyl-[acyl-carrier protein] + Palmitoyl-ACP (n-C16:0ACP) => 3-Oxooctadecanoyl-[acyl-carrier protein] + acyl carrier protein + CO2  (cytosol)
   Genes: g.1725.peg.382 and g.1725.peg.8

34. 3-oxoacyl-[acyl-carrier-protein] reductase (n-C18:0), EC 1.1.1.100
   3-Oxooctadecanoyl-[acyl-carrier protein] + H+ + NADPH <=> (R)-3-Hydroxyoctadecanoyl-[acyl-carrier protein] + NADP+  (cytosol)
   Genes: g.1725.peg.714 or g.1725.peg.2109 or g.1725.peg.177

35. 2-methylpropionyl-ACPmalonyl-[acyl-carrier-protein] C-acyltransferase (decarboxylating)
   2-methylpropionyl-ACP,isobutyryl-ACP + H+ + Malonyl-[acyl-carrier protein] => 4-methyl-3-oxo-pentanoyl-ACP + acyl carrier protein + CO2  (cytosol)
   Genes: g.1725.peg.8 and g.1725.peg.382

36. 4-methyl-3-oxo-pentanoyl-ACPNADP+ oxidoreductase
   4-methyl-3-oxo-pentanoyl-ACP + H+ + NADPH <=> 4-methyl-3-hydroxy-pentanoyl-ACP + NADP+  (cytosol)
   Genes: g.1725.peg.714 or g.1725.peg.2109 or g.1725.peg.177

37. 3-methylbutanoyl-ACPmalonyl-[acyl-carrier-protein] C-acyltransferase (decarboxylating)
   3-methylbutanoyl-ACP,isovaleryl-ACP + H+ + Malonyl-[acyl-carrier protein] => 5-methyl-3-oxo-hexanoyl-ACP + acyl carrier protein + CO2  (cytosol)
   Genes: g.1725.peg.8 and g.1725.peg.382

38. 5-methyl-3-oxo-hexanoyl-ACPNADP+ oxidoreductase
   5-methyl-3-oxo-hexanoyl-ACP + H+ + NADPH <=> 5-methyl-3-hydroxy-hexanoyl-ACP + NADP+  (cytosol)
   Genes: g.1725.peg.177 or g.1725.peg.2109 or g.1725.peg.714

39. 5-methyl-3-hydroxy-hexanoyl-ACP hydro-lyase
   5-methyl-3-hydroxy-hexanoyl-ACP => 5-methyl-trans-hex-2-enoyl-ACP + H2O  (cytosol)
   Genes: unknown gene

40. 5-methyl-trans-hex-2-enoyl-ACPNAD+ oxidoreductase (A-specific)
   5-methyl-trans-hex-2-enoyl-ACP + H+ + NADH => 5-methyl-hexanoyl-ACP + NAD+  (cytosol)
   Genes: g.1725.peg.10

41. 5-methyl-hexanoyl-ACPmalonyl-[acyl-carrier-protein] C-acyltransferase (decarboxylating)
   5-methyl-hexanoyl-ACP + H+ + Malonyl-[acyl-carrier protein] => 7-methyl-3-oxo-octanoyl-ACP + acyl carrier protein + CO2  (cytosol)
   Genes: g.1725.peg.382 and g.1725.peg.8

42. 7-methyl-3-oxo-octanoyl-ACPNADP+ oxidoreductase
   7-methyl-3-oxo-octanoyl-ACP + H+ + NADPH <=> 7-methyl-3-hydroxy-octanoyl-ACP + NADP+  (cytosol)
   Genes: g.1725.peg.714 or g.1725.peg.2109 or g.1725.peg.177

43. 7-methyl-3-hydroxy-octanoyl-ACP hydro-lyase
   7-methyl-3-hydroxy-octanoyl-ACP => 7-methyl-trans-oct-2-enoyl-ACP + H2O  (cytosol)
   Genes: unknown gene

44. 7-methyl-trans-oct-2-enoyl-ACPNAD+ oxidoreductase (A-specific)
   7-methyl-trans-oct-2-enoyl-ACP + H+ + NADH => 7-methyl-octanoyl-ACP + NAD+  (cytosol)
   Genes: g.1725.peg.10

45. 7-methyl-octanoyl-ACPmalonyl-[acyl-carrier-protein] C-acyltransferase (decarboxylating)
   7-methyl-octanoyl-ACP + H+ + Malonyl-[acyl-carrier protein] => 9-methyl-3-oxo-decanoyl-ACP + acyl carrier protein + CO2  (cytosol)
   Genes: g.1725.peg.8 and g.1725.peg.382

46. 9-methyl-3-oxo-decanoyl-ACPNADP+ oxidoreductase
   9-methyl-3-oxo-decanoyl-ACP + H+ + NADPH <=> 9-methyl-3-hydroxy-decanoyl-ACP + NADP+  (cytosol)
   Genes: g.1725.peg.177 or g.1725.peg.714 or g.1725.peg.2109

47. 9-methyl-3-hydroxy-decanoyl-ACP hydro-lyase
   9-methyl-3-hydroxy-decanoyl-ACP => 9-methyl-trans-dec-2-enoyl-ACP + H2O  (cytosol)
   Genes: unknown gene

48. 9-methyl-trans-dec-2-enoyl-ACPNAD+ oxidoreductase (A-specific)
   9-methyl-trans-dec-2-enoyl-ACP + H+ + NADH => 9-methyl-decanoyl-ACP + NAD+  (cytosol)
   Genes: g.1725.peg.10

49. 9-methyl-decanoyl-ACPmalonyl-[acyl-carrier-protein] C-acyltransferase (decarboxylating)
   9-methyl-decanoyl-ACP + H+ + Malonyl-[acyl-carrier protein] => 11-methyl-3-oxo-dodecanoyl-ACP + acyl carrier protein + CO2  (cytosol)
   Genes: g.1725.peg.382 and g.1725.peg.8

50. 11-methyl-3-oxo-dodecanoyl-ACPNADP+ oxidoreductase
   11-methyl-3-oxo-dodecanoyl-ACP + H+ + NADPH <=> 11-methyl-3-hydroxy-dodecanoyl-ACP + NADP+  (cytosol)
   Genes: g.1725.peg.177 or g.1725.peg.714 or g.1725.peg.2109

51. 11-methyl-3-hydroxy-dodecanoyl-ACP hydro-lyase
   11-methyl-3-hydroxy-dodecanoyl-ACP => 11-methyl-trans-dodec-2-enoyl-ACP + H2O  (cytosol)
   Genes: unknown gene

52. 11-methyl-trans-dodec-2-enoyl-ACPNAD+ oxidoreductase (A-specific)
   11-methyl-trans-dodec-2-enoyl-ACP + H+ + NADH => 11-methyl-dodecanoyl-ACP + NAD+  (cytosol)
   Genes: g.1725.peg.10

53. 4-methyl-3-oxo-hexanoyl-ACPmalonyl-[acyl-carrier-protein] C-acyltransferase (decarboxylating)
   2-methylbutanoyl-ACP,2-methylbutyryl-ACP + H+ + Malonyl-[acyl-carrier protein] => 4-methyl-3-oxo-hexanoyl-ACP + acyl carrier protein + CO2  (cytosol)
   Genes: g.1725.peg.382 and g.1725.peg.8

54. 4-methyl-3-oxo-hexanoyl-ACPNADP+ oxidoreductase
   4-methyl-3-oxo-hexanoyl-ACP + H+ + NADPH <=> 4-methyl-3-hydroxy-hexanoyl-ACP + NADP+  (cytosol)
   Genes: g.1725.peg.177 or g.1725.peg.2109 or g.1725.peg.714

55. 4-methyl-3-hydroxy-hexanoyl-ACP hydro-lyase
   4-methyl-3-hydroxy-hexanoyl-ACP => 4-methyl-trans-hex-2-enoyl-ACP + H2O  (cytosol)
   Genes: unknown gene

56. 4-methyl-trans-hex-2-enoyl-ACPNAD+ oxidoreductase (A-specific)
   4-methyl-trans-hex-2-enoyl-ACP + H+ + NADH => 4-methyl-hexanoyl-ACP + NAD+  (cytosol)
   Genes: g.1725.peg.10

57. 4-methyl-hexanoyl-ACPmalonyl-[acyl-carrier-protein] C-acyltransferase (decarboxylating)
   4-methyl-hexanoyl-ACP + H+ + Malonyl-[acyl-carrier protein] => 6-methyl-3-oxo-octanoyl-ACP + acyl carrier protein + CO2  (cytosol)
   Genes: g.1725.peg.382 and g.1725.peg.8

58. 6-methyl-3-oxo-octanoyl-ACPNADP+ oxidoreductase
   6-methyl-3-oxo-octanoyl-ACP + H+ + NADPH <=> 6-methyl-3-hydroxy-octanoyl-ACP + NADP+  (cytosol)
   Genes: g.1725.peg.177 or g.1725.peg.714 or g.1725.peg.2109

59. 6-methyl-3-hydroxy-octanoyl-ACP hydro-lyase
   6-methyl-3-hydroxy-octanoyl-ACP => 6-methyl-trans-oct-2-enoyl-ACP + H2O  (cytosol)
   Genes: unknown gene

60. 6-methyl-trans-oct-2-enoyl-ACPNAD+ oxidoreductase (A-specific)
   6-methyl-trans-oct-2-enoyl-ACP + H+ + NADH => 6-methyl-octanoyl-ACP + NAD+  (cytosol)
   Genes: g.1725.peg.10

61. 6-methyl-octanoyl-ACPmalonyl-[acyl-carrier-protein] C-acyltransferase (decarboxylating)
   6-methyl-octanoyl-ACP + H+ + Malonyl-[acyl-carrier protein] => 8-methyl-3-oxo-decanoyl-ACP + acyl carrier protein + CO2  (cytosol)
   Genes: g.1725.peg.382 and g.1725.peg.8

62. 8-methyl-3-oxo-decanoyl-ACPNADP+ oxidoreductase
   8-methyl-3-oxo-decanoyl-ACP + H+ + NADPH <=> 8-methyl-3-hydroxy-decanoyl-ACP + NADP+  (cytosol)
   Genes: g.1725.peg.177 or g.1725.peg.2109 or g.1725.peg.714

63. 8-methyl-3-hydroxy-decanoyl-ACP hydro-lyase
   8-methyl-3-hydroxy-decanoyl-ACP => 8-methyl-trans-dec-2-enoyl-ACP + H2O  (cytosol)
   Genes: unknown gene

64. 8-methyl-trans-dec-2-enoyl-ACPNAD+ oxidoreductase (A-specific)
   8-methyl-trans-dec-2-enoyl-ACP + H+ + NADH => 8-methyl-decanoyl-ACP + NAD+  (cytosol)
   Genes: g.1725.peg.10

65. 8-methyl-decanoyl-ACPmalonyl-[acyl-carrier-protein] C-acyltransferase (decarboxylating)
   8-methyl-decanoyl-ACP + H+ + Malonyl-[acyl-carrier protein] => 10-methyl-3-oxo-dodecanoyl-ACP + acyl carrier protein + CO2  (cytosol)
   Genes: g.1725.peg.8 and g.1725.peg.382

66. 10-methyl-3-oxo-dodecanoyl-ACPNADP+ oxidoreductase
   10-methyl-3-oxo-dodecanoyl-ACP + H+ + NADPH <=> 10-methyl-3-hydroxy-dodecanoyl-ACP + NADP+  (cytosol)
   Genes: g.1725.peg.714 or g.1725.peg.2109 or g.1725.peg.177

67. 10-methyl-3-hydroxy-dodecanoyl-ACP hydro-lyase
   10-methyl-3-hydroxy-dodecanoyl-ACP => 10-methyl-trans-dodec-2-enoyl-ACP + H2O  (cytosol)
   Genes: unknown gene

68. 10-methyl-trans-dodec-2-enoyl-ACPNAD+ oxidoreductase (A-specific)
   10-methyl-trans-dodec-2-enoyl-ACP + H+ + NADH => 10-methyl-dodecanoyl-ACP + NAD+  (cytosol)
   Genes: g.1725.peg.10

69. 4-methyl-pentanoyl-ACPmalonyl-[acyl-carrier-protein] C-acyltransferase (decarboxylating)
   4-methyl-pentanoyl-ACP + H+ + Malonyl-[acyl-carrier protein] => 6-methyl-3-oxo-heptanoyl-ACP + acyl carrier protein + CO2  (cytosol)
   Genes: g.1725.peg.8 and g.1725.peg.382

70. 6-methyl-3-oxo-heptanoyl-ACPNADP+ oxidoreductase
   6-methyl-3-oxo-heptanoyl-ACP + H+ + NADPH <=> 6-methyl-3-hydroxy-heptanoyl-ACP + NADP+  (cytosol)
   Genes: g.1725.peg.714 or g.1725.peg.2109 or g.1725.peg.177

71. 3-oxoacyl-[acyl-carrier-protein] synthase (n-C6:0), EC 2.3.1.86
   Butyryl-ACP (n-C4:0ACP) + H+ + Malonyl-[acyl-carrier protein] => 3-Oxohexanoyl-[acyl-carrier protein] + acyl carrier protein + CO2  (cytosol)
   Genes: g.1725.peg.382 and g.1725.peg.8

72. 3-oxoacyl-[acyl-carrier-protein] reductase (n-C6:0), EC 1.1.1.100, 2.3.1.-, 2.3.1.85
   3-Oxohexanoyl-[acyl-carrier protein] + H+ + NADPH <=> (R)-3-Hydroxyhexanoyl-[acyl-carrier protein] + NADP+  (cytosol)
   Genes: g.1725.peg.2109 or g.1725.peg.714 or g.1725.peg.177

73. 6-methyl-heptanoyl-ACPmalonyl-[acyl-carrier-protein] C-acyltransferase (decarboxylating)
   6-methyl-heptanoyl-ACP + H+ + Malonyl-[acyl-carrier protein] => 8-methyl-3-oxo-nonanoyl-ACP + acyl carrier protein + CO2  (cytosol)
   Genes: g.1725.peg.8 and g.1725.peg.382

74. 8-methyl-3-oxo-nonanoyl-ACPNADP+ oxidoreductase
   8-methyl-3-oxo-nonanoyl-ACP + H+ + NADPH <=> 8-methyl-3-hydroxy-nonanoyl-ACP + NADP+  (cytosol)
   Genes: g.1725.peg.177 or g.1725.peg.2109 or g.1725.peg.714

75. 3-oxoacyl-[acyl-carrier-protein] synthase (n-C8:0), EC 2.3.1.86
   H+ + Hexanoyl-ACP (n-C6:0ACP) + Malonyl-[acyl-carrier protein] => 3-Oxooctanoyl-[acyl-carrier protein] + acyl carrier protein + CO2  (cytosol)
   Genes: g.1725.peg.382 and g.1725.peg.8

76. 3-oxoacyl-[acyl-carrier-protein] reductase (n-C8:0), EC 1.1.1.100, 2.3.1.-, 2.3.1.85
   3-Oxooctanoyl-[acyl-carrier protein] + H+ + NADPH <=> (R)-3-Hydroxyoctanoyl-[acyl-carrier protein] + NADP+  (cytosol)
   Genes: g.1725.peg.177 or g.1725.peg.714 or g.1725.peg.2109

77. 8-methyl-nonanoyl-ACPmalonyl-[acyl-carrier-protein] C-acyltransferase (decarboxylating)
   8-methyl-nonanoyl-ACP + H+ + Malonyl-[acyl-carrier protein] => 10-methyl-3-oxo-undecanoyl-ACP + acyl carrier protein + CO2  (cytosol)
   Genes: g.1725.peg.382 and g.1725.peg.8

78. 10-methyl-3-oxo-undecanoyl-ACPNADP+ oxidoreductase
   10-methyl-3-oxo-undecanoyl-ACP + H+ + NADPH <=> 10-methyl-3-hydroxy-undecanoyl-ACP + NADP+  (cytosol)
   Genes: g.1725.peg.177 or g.1725.peg.2109 or g.1725.peg.714

79. beta-ketoacyl-ACP synthase, EC 2.3.1.-, 2.3.1.179, 2.3.1.180
   Acetyl-ACP + H+ + Malonyl-[acyl-carrier protein] => acyl carrier protein + Acetoacetyl-ACP + CO2  (cytosol)
   Genes: g.1725.peg.8 and g.1725.peg.382

80. 3-oxoacyl-[acyl-carrier-protein] reductase (n-C4:0), EC 1.1.1.100
   Acetoacetyl-ACP + H+ + NADPH <=> (3R)-3-Hydroxyacyl-[acyl-carrier protein] + NADP+  (cytosol)
   Genes: g.1725.peg.177 or g.1725.peg.714 or g.1725.peg.2109

81. 3-hydroxy-palmetoyl-ACP synthesis
   2 H+ + Malonyl-[acyl-carrier protein] + Myristoyl-ACP (n-C14:0ACP) + NADPH => R-3-hydroxypalmitoyl-[acyl-carrier protein] + acyl carrier protein + CO2 + NADP+  (cytosol)

82. 10-methyl-trans-undec-2-enoyl-ACPNAD+ oxidoreductase (A-specific)
   10-methyl-trans-undec-2-enoyl-ACP + H+ + NADH => 10-methyl-undecanoyl-ACP + NAD+  (cytosol)
   Genes: g.1725.peg.10

83. enoyl-[acyl-carrier-protein] reductase (NADH) (n-C12:0), EC 2.3.1.-
   H+ + NADH + trans-Dodec-2-enoyl-[acyl-carrier protein] => Dodecanoyl-ACP (n-C12:0ACP) + NAD+  (cytosol)
   Genes: g.1725.peg.10

84. 12-methyl-trans-tridec-2-enoyl-ACPNAD+ oxidoreductase (A-specific)
   12-methyl-trans-tridec-2-enoyl-ACP + H+ + NADH => 12-methyl-tridecanoyl-ACP + NAD+  (cytosol)
   Genes: g.1725.peg.10

85. enoyl-[acyl-carrier-protein] reductase (NADH) (n-C14:0), EC 2.3.1.-
   H+ + NADH + trans-Tetradec-2-enoyl-[acyl-carrier protein] => Myristoyl-ACP (n-C14:0ACP) + NAD+  (cytosol)
   Genes: g.1725.peg.10

86. 14-methyl-trans-pentadec-2-enoyl-ACPNAD+ oxidoreductase (A-specific)
   14-methyl-trans-pentadec-2-enoyl-ACP + H+ + NADH => 14-methyl-pentadecanoyl-ACP + NAD+  (cytosol)
   Genes: g.1725.peg.10

87. enoyl-[acyl-carrier-protein] reductase (NADH) (n-C16:0), EC 1.3.1.9
   H+ + NADH + trans-Hexadec-2-enoyl-[acyl-carrier protein] => NAD+ + Palmitoyl-ACP (n-C16:0ACP)  (cytosol)
   Genes: g.1725.peg.10

88. enoyl-[acyl-carrier-protein] reductase (NADH) (n-C18:0), EC 1.3.1.9
   H+ + NADH + trans-octadec-2-enoyl-[acyl-carrier protein] => NAD+ + Octadecanoyl-ACP (n-C18:0ACP)  (cytosol)
   Genes: g.1725.peg.10

89. enoyl-[acyl-carrier-protein] reductase (NADH) (n-C4:0), EC 2.3.1.-
   But-2-enoyl-[acyl-carrier protein] + H+ + NADH => Butyryl-ACP (n-C4:0ACP) + NAD+  (cytosol)
   Genes: g.1725.peg.10

90. 4-methyl-trans-pent-2-enoyl-ACPNAD+ oxidoreductase (A-specific)
   4-methyl-trans-pent-2-enoyl-ACP + H+ + NADH => 4-methyl-pentanoyl-ACP + NAD+  (cytosol)
   Genes: g.1725.peg.10

91. enoyl-[acyl-carrier-protein] reductase (NADH) (n-C6:0), EC 2.3.1.-
   H+ + NADH + trans-Hex-2-enoyl-[acyl-carrier protein] => Hexanoyl-ACP (n-C6:0ACP) + NAD+  (cytosol)
   Genes: g.1725.peg.10

92. 6-methyl-trans-hept-2-enoyl-ACPNAD+ oxidoreductase (A-specific)
   6-methyl-trans-hept-2-enoyl-ACP + H+ + NADH => 6-methyl-heptanoyl-ACP + NAD+  (cytosol)
   Genes: g.1725.peg.10

93. enoyl-[acyl-carrier-protein] reductase (NADH) (n-C8:0), EC 2.3.1.-
   H+ + NADH + trans-Oct-2-enoyl-[acyl-carrier protein] => NAD+ + Octanoyl-ACP (n-C8:0ACP)  (cytosol)
   Genes: g.1725.peg.10

94. 8-methyl-trans-non-2-enoyl-ACPNAD+ oxidoreductase (A-specific)
   8-methyl-trans-non-2-enoyl-ACP + H+ + NADH => 8-methyl-nonanoyl-ACP + NAD+  (cytosol)
   Genes: g.1725.peg.10

95. 3-hydroxyacyl-CoA dehydratase (3-hydroxyisobutyryl-CoA), EC 4.2.1.17
   2-Methylprop-2-enoyl-CoA + H2O => (S)-3-Hydroxyisobutyryl-CoA  (cytosol)
   Genes: g.1725.peg.787 or g.1725.peg.2160 or g.1725.peg.6

96. 2-Methylprop-2-enoyl-CoA (2-Methylbut-2-enoyl-CoA)
   2-methylcrotonoyl-CoA(4-) + H2O <=> (2S,3S)-3-hydroxy-2-methylbutanoyl-CoA(4-)  (cytosol)
   Genes: g.1725.peg.787 or g.1725.peg.2160 or g.1725.peg.6

97. 3-hydroxyacyl-CoA dehydrogenase (2-Methylacetoacetyl-CoA), EC 1.1.1.178, 1.1.1.35
   (2S,3S)-3-hydroxy-2-methylbutanoyl-CoA(4-) + NAD+ <=> 2-methylacetoacetyl-CoA(4-) + H+ + NADH  (cytosol)
   Genes: (unknown gene and g.1725.peg.1630) or g.1725.peg.1630

98. fatty-acid--CoA ligase (tetradecanoate)
   ATP + CoA + tetradecanoate (n-C14:0) <=> AMP + Diphosphate + Tetradecanoyl-CoA (n-C14:0CoA)  (cytosol)
   Genes: g.1725.peg.324 or g.1725.peg.115 or g.1725.peg.1236 or g.1725.peg.1207 or g.1725.peg.512

99. fatty-acid--CoA ligase (hexadecanoate), EC 6.2.1.3
   ATP + CoA + Hexadecanoate (n-C16:0) <=> AMP + Palmitoyl-CoA (n-C16:0CoA) + Diphosphate  (cytosol)
   Genes: g.1725.peg.115 or g.1725.peg.324 or g.1725.peg.1236 or g.1725.peg.512 or g.1725.peg.1207

100. Fatty-Acid- Coenzyme A Ligase (Hexadecenoate)
   ATP + CoA + Hexadecenoate (n-C16:1) <=> AMP + Hexadecenoyl-CoA (n-C16:1CoA) + Diphosphate  (cytosol)
   Genes: g.1725.peg.1207 or g.1725.peg.512 or g.1725.peg.324 or g.1725.peg.115 or g.1725.peg.1236

101. fatty-acid--CoA ligase (octadecanoate), EC 6.2.1.3
   ATP + CoA + octadecanoate (n-C18:0) <=> AMP + Diphosphate + Stearoyl-CoA (n-C18:0CoA)  (cytosol)
   Genes: g.1725.peg.1207 or g.1725.peg.512 or g.1725.peg.115 or g.1725.peg.324 or g.1725.peg.1236

102. fatty-acid--CoA ligase (octadecenoate)
   ATP + CoA + octadecenoate (n-C18:1) <=> AMP + Octadecenoyl-CoA (n-C18:1CoA) + Diphosphate  (cytosol)
   Genes: g.1725.peg.1236 or g.1725.peg.115 or g.1725.peg.324 or g.1725.peg.512 or g.1725.peg.1207

103. fatty-acid--CoA ligase (ANTEISO15)
   ATP + CoA + Fatty acid (Anteiso-C15:0) <=> fa4coa,Anteiso-C15:0 CoA Anteisopentadecanoyl-CoA + AMP + Diphosphate  (cytosol)
   Genes: g.1725.peg.1207 or g.1725.peg.512 or g.1725.peg.115 or g.1725.peg.324 or g.1725.peg.1236

104. fatty-acid--CoA ligase (ANTEISO17)
   ATP + CoA + Fatty acid (Anteiso-C17:0) <=> fa12coa,Anteiso-C17:0 CoA Anteisoheptadecanoyl-CoA + AMP + Diphosphate  (cytosol)
   Genes: g.1725.peg.1207 or g.1725.peg.512 or g.1725.peg.1236 or g.1725.peg.324 or g.1725.peg.115

105. fatty-acid--CoA ligase (ISO14)
   ATP + CoA + Fatty acid (Iso-C14:0) <=> AMP + fa1coa,Iso-C14:0 CoA Isotetradecanoyl-CoA + Diphosphate  (cytosol)
   Genes: g.1725.peg.1236 or g.1725.peg.324 or g.1725.peg.115 or g.1725.peg.1207 or g.1725.peg.512

106. fatty-acid--CoA ligase (ISO15)
   ATP + CoA + Fatty acid (Iso-C15:0) <=> AMP + fa3coa,Iso-C15:0 CoA Isopentadecanoyl-CoA + Diphosphate  (cytosol)
   Genes: g.1725.peg.512 or g.1725.peg.1207 or g.1725.peg.1236 or g.1725.peg.324 or g.1725.peg.115

107. fatty-acid--CoA ligase (ISO16)
   ATP + CoA + Fatty acid (iso-C16:0) <=> AMP + fa6coa,Iso-C16:0 CoA Isohexadecanoyl-CoA + Diphosphate  (cytosol)
   Genes: g.1725.peg.512 or g.1725.peg.1207 or g.1725.peg.115 or g.1725.peg.324 or g.1725.peg.1236

108. fatty-acid--CoA ligase (ISO17)
   ATP + CoA + Fatty acid (Iso-C17:0) <=> AMP + fa11coa, Iso-C17:0 CoA Isoheptadecanoyl-CoA + Diphosphate  (cytosol)
   Genes: g.1725.peg.512 or g.1725.peg.1207 or g.1725.peg.1236 or g.1725.peg.324 or g.1725.peg.115

109. 3-hydroxyacyl-CoA dehydrogenase (acetoacetyl-CoA), EC 1.1.1.35
   Acetoacetyl-CoA + H+ + NADH <=> (S)-3-hydroxybutanoyl-CoA(4-) + NAD+  (cytosol)
   Genes: (unknown gene and g.1725.peg.1630) or g.1725.peg.1630

110. 3-hydroxyacyl-CoA dehydratase (3-hydroxybutanoyl-CoA), EC 4.2.1.150, 4.2.1.17, 4.2.1.55
   (S)-3-hydroxybutanoyl-CoA(4-) <=> crotonoyl-CoA(4-) + H2O  (cytosol)
   Genes: g.1725.peg.6 or g.1725.peg.787 or g.1725.peg.2160

111. 3-hydroxyacyl-CoA dehydrogenase (3-oxohexanoyl-CoA), EC 1.1.1.211, 1.1.1.35
   3-Oxohexanoyl-CoA + H+ + NADH <=> (S)-3-Hydroxyhexanoyl-CoA + NAD+  (cytosol)
   Genes: (g.1725.peg.1630 and unknown gene) or g.1725.peg.1630

112. 3-hydroxyacyl-CoA dehydratase (3-hydroxyhexanoyl-CoA), EC 4.2.1.17, 4.2.1.74
   (S)-3-Hydroxyhexanoyl-CoA <=> H2O + trans-Hex-2-enoyl-CoA  (cytosol)
   Genes: unknown gene

113. 3-hydroxyacyl-CoA dehydrogenase (3-oxooctanoyl-CoA), EC 1.1.1.211, 1.1.1.35
   3-Oxooctanoyl-CoA + H+ + NADH <=> (S)-3-Hydroxyoctanoyl-CoA + NAD+  (cytosol)
   Genes: (unknown gene and g.1725.peg.1630) or g.1725.peg.1630

114. 3-hydroxyacyl-CoA dehydratase (3-hydroxyoctanoyl-CoA), EC 4.2.1.17, 4.2.1.74
   (S)-3-Hydroxyoctanoyl-CoA <=> H2O + trans-Oct-2-enoyl-CoA  (cytosol)
   Genes: g.1725.peg.787 or g.1725.peg.2160 or g.1725.peg.6

115. acyl-CoA dehydrogenase (octanoyl-CoA), reversed
   H+ + NADH + trans-Oct-2-enoyl-CoA => NAD+ + Octanoyl-CoA (n-C8:0CoA)  (cytosol)
   Genes: g.1725.peg.2475

116. 3-hydroxyacyl-CoA dehydrogenase (3-oxodecanoyl-CoA), EC 1.1.1.211, 1.1.1.35
   3-Oxodecanoyl-CoA + H+ + NADH <=> (S)-3-Hydroxydecanoyl-CoA + NAD+  (cytosol)
   Genes: (g.1725.peg.1630 and unknown gene) or g.1725.peg.1630

117. 3-hydroxyacyl-CoA dehydratase (3-hydroxydecanoyl-CoA), EC 4.2.1.17, 4.2.1.74
   (S)-3-Hydroxydecanoyl-CoA <=> trans-Dec-2-enoyl-CoA + H2O  (cytosol)
   Genes: g.1725.peg.787 or g.1725.peg.2160 or g.1725.peg.6

118. acyl-CoA dehydrogenase (decanoyl-CoA), reversed
   trans-Dec-2-enoyl-CoA + H+ + NADH => Decanoyl-CoA (n-C10:0CoA) + NAD+  (cytosol)
   Genes: g.1725.peg.2475

119. 3-hydroxyacyl-CoA dehydrogenase (3-oxododecanoyl-CoA), EC 1.1.1.211, 1.1.1.35
   3-Oxododecanoyl-CoA + H+ + NADH <=> (S)-3-Hydroxydodecanoyl-CoA + NAD+  (cytosol)
   Genes: (g.1725.peg.1630 and unknown gene) or g.1725.peg.1630

120. 3-hydroxyacyl-CoA dehydratase (3-hydroxydodecanoyl-CoA), EC 4.2.1.17, 4.2.1.74
   (S)-3-Hydroxydodecanoyl-CoA <=> trans-Dodec-2-enoyl-CoA + H2O  (cytosol)
   Genes: g.1725.peg.6 or g.1725.peg.2160 or g.1725.peg.787

121. acyl-CoA dehydrogenase (dodecanoyl-CoA), reversed
   trans-Dodec-2-enoyl-CoA + H+ + NADH => Dodecanoyl-CoA (n-C12:0CoA) + NAD+  (cytosol)
   Genes: g.1725.peg.2475

122. 3-hydroxyacyl-CoA dehydrogenase (3-oxotetradecanoyl-CoA), EC 1.1.1.211, 1.1.1.35
   3-Oxotetradecanoyl-CoA + H+ + NADH <=> (S)-3-Hydroxytetradecanoyl-CoA + NAD+  (cytosol)
   Genes: (unknown gene and g.1725.peg.1630) or g.1725.peg.1630

123. 3-hydroxyacyl-CoA dehydratase (3-hydroxytetradecanoyl-CoA), EC 4.2.1.17, 4.2.1.74
   (S)-3-Hydroxytetradecanoyl-CoA <=> H2O + trans-Tetradec-2-enoyl-CoA  (cytosol)
   Genes: g.1725.peg.2160 or g.1725.peg.787 or g.1725.peg.6

124. acyl-CoA dehydrogenase (tetradecanoyl-CoA), reversed
   H+ + NADH + trans-Tetradec-2-enoyl-CoA => NAD+ + Tetradecanoyl-CoA (n-C14:0CoA)  (cytosol)
   Genes: g.1725.peg.2475

125. 3-hydroxyacyl-CoA dehydrogenase (3-oxohexadecanoyl-CoA), EC 1.1.1.211, 1.1.1.35
   3-oxopalmitoyl-CoA(4-) + H+ + NADH <=> (S)-3-Hydroxyhexadecanoyl-CoA + NAD+  (cytosol)
   Genes: (g.1725.peg.1630 and unknown gene) or g.1725.peg.1630

126. 3-hydroxyacyl-CoA dehydratase (3-hydroxyhexadecanoyl-CoA), EC 4.2.1.17, 4.2.1.74
   (S)-3-Hydroxyhexadecanoyl-CoA <=> H2O + trans-Hexadec-2-enoyl-CoA  (cytosol)
   Genes: g.1725.peg.787 or g.1725.peg.2160 or g.1725.peg.6

127. acyl-CoA dehydrogenase (hexadecanoyl-CoA), irreversible
   H+ + trans-Hexadec-2-enoyl-CoA + NADH => NAD+ + Palmitoyl-CoA (n-C16:0CoA)  (cytosol)
   Genes: g.1725.peg.2475

128. 3-hydroxyadipyl-CoA dehydrogenase (NADH), EC 1.1.1.157, 1.1.1.35
   (3S)-3-Hydroxyadipyl-CoA + NAD+ => H+ + NADH + 3-Oxoadipyl-CoA  (cytosol)
   Genes: (g.1725.peg.1630 and unknown gene) or g.1725.peg.1630